A KEGG organism pathway
Organism: Escherichia coli ABU 83972 (Prokaryotes > Bacteria > Enterobacteria > Escherichia) (part 4 of 10)
Projected from a reference pathway through KEGG orthologs, so not all of it need apply to this organism.

Reaction sequence 30:
4. 1-(2-Carboxyphenylamino)-1-deoxy-D-ribulose 5-phosphate <=> Indoleglycerol phosphate. 1-(2-Carboxyphenylamino)-1-deoxy-D-ribulose 5-phosphate <=> Indoleglycerol phosphate + CO2 + H2O (R03508, EC 4.1.1.48). Catalysed by indole-3-glycerol phosphate synthase / phosphoribosylanthranilate isomerase: trpC.
5. Indoleglycerol phosphate <=> L-Tryptophan. L-Serine + Indoleglycerol phosphate <=> L-Tryptophan + D-Glyceraldehyde 3-phosphate + H2O (R02722, EC 4.2.1.20). Catalysed by tryptophan synthase alpha chain: trpA (ECABU_c15410); tryptophan synthase beta chain: trpB (ECABU_c15420).

Reaction sequence 31:
1. L-Glutamine <=> Carbamoyl phosphate. 2 ATP + L-Glutamine + HCO3- + H2O <=> 2 ADP + Orthophosphate + L-Glutamate + Carbamoyl phosphate (R00575, EC 6.3.5.5). Catalysed by carbamoyl-phosphate synthase large subunit: carB (ECABU_c00370); carbamoyl-phosphate synthase small subunit: carA (ECABU_c00360).
2. Carbamoyl phosphate <=> N-Carbamoyl-L-aspartate. Carbamoyl phosphate + L-Aspartate <=> Orthophosphate + N-Carbamoyl-L-aspartate (R01397, EC 2.1.3.2). Catalysed by aspartate carbamoyltransferase catalytic subunit: pyrB (ECABU_c48120); aspartate carbamoyltransferase regulatory subunit: pyrI (ECABU_c48110).
3. N-Carbamoyl-L-aspartate <=> (S)-Dihydroorotate. (S)-Dihydroorotate + H2O <=> N-Carbamoyl-L-aspartate (R01993, EC 3.5.2.3). Catalysed by dihydroorotase: pyrC (ECABU_c12760).
4. (S)-Dihydroorotate <=> Orotate. (S)-Dihydroorotate + Quinone <=> Orotate + Hydroquinone (R01868, EC 1.3.5.2). Catalysed by dihydroorotate dehydrogenase: pyrD (ECABU_c09770).
5. Orotate + 5-Phospho-alpha-D-ribose 1-diphosphate <=> Orotidine 5'-phosphate. Orotidine 5'-phosphate + Diphosphate <=> Orotate + 5-Phospho-alpha-D-ribose 1-diphosphate (R01870, EC 2.4.2.10). Catalysed by orotate phosphoribosyltransferase: pyrE (ECABU_c40810).
6. Orotidine 5'-phosphate <=> UMP. Orotidine 5'-phosphate <=> UMP + CO2 (R00965, EC 4.1.1.23). Catalysed by orotidine-5'-phosphate decarboxylase: pyrF (ECABU_c15650).

Reaction sequence 32:
1. Acetyl-CoA + Oxaloacetate <=> Citrate. Reaction R00351 (gltA, prpC), as in step 1 of reaction sequence 4.
2. Citrate <=> cis-Aconitate. Reaction R01325 (ybhJ, acnA, acnB), as in step 2 of reaction sequence 4.
3. cis-Aconitate <=> Isocitrate. Reaction R01900 (ybhJ, acnA, acnB), as in step 2 of reaction sequence 4.
4. Isocitrate <=> Glyoxylate. Isocitrate <=> Succinate + Glyoxylate (R00479, EC 4.1.3.1). Catalysed by isocitrate/methylisocitrate lyase: aceA.
5. Acetyl-CoA + Glyoxylate <=> (S)-Malate. (S)-Malate + CoA <=> Acetyl-CoA + H2O + Glyoxylate (R00472, EC 2.3.3.9). Catalysed by malate synthase: glcB (ECABU_c33740), aceB (ECABU_c45300).
6. (S)-Malate <=> Oxaloacetate. Reaction R00342 (mdh), as in step 10 of reaction sequence 4.

Reaction sequence 33:
1. UDP-glucose <=> UDP-glucuronate. UDP-glucose + H2O + 2 NAD+ <=> UDP-glucuronate + 2 NADH + 2 H+ (R00286, EC 1.1.1.22). Catalysed by UDPglucose 6-dehydrogenase: ugd (ECABU_c23560), ECABU_c33490.
2. UDP-glucuronate <=> UDP-L-Ara4O. UDP-glucuronate + NAD+ <=> UDP-L-Ara4O + CO2 + NADH + H+ (R07658, EC 1.1.1.305). Catalysed by UDP-4-amino-4-deoxy-L-arabinose formyltransferase / UDP-glucuronic acid dehydrogenase (UDP-4-keto-hexauronic acid decarboxylating): arnA (ECABU_c25890).
3. UDP-L-Ara4O <=> UDP-L-Ara4N. UDP-L-Ara4O + L-Glutamate <=> UDP-L-Ara4N + 2-Oxoglutarate (R07659, EC 2.6.1.87). Catalysed by UDP-4-amino-4-deoxy-L-arabinose-oxoglutarate aminotransferase: arnB (ECABU_c25870).
4. UDP-L-Ara4N <=> UDP-L-Ara4FN. 10-Formyltetrahydrofolate + UDP-L-Ara4N <=> Tetrahydrofolate + UDP-L-Ara4FN (R07660, EC 2.1.2.13). Catalysed by UDP-4-amino-4-deoxy-L-arabinose formyltransferase / UDP-glucuronic acid dehydrogenase (UDP-4-keto-hexauronic acid decarboxylating): arnA.
5. UDP-L-Ara4FN <=> Undecaprenyl phosphate alpha-L-Ara4FN. UDP-L-Ara4FN + di-trans,poly-cis-Undecaprenyl phosphate <=> Undecaprenyl phosphate alpha-L-Ara4FN + UDP (R07661, EC 2.4.2.53). Catalysed by undecaprenyl-phosphate 4-deoxy-4-formamido-L-arabinose transferase: arnC (ECABU_c25880).
6. Undecaprenyl phosphate alpha-L-Ara4FN <=> Undecaprenyl phosphate alpha-L-Ara4N. Undecaprenyl phosphate alpha-L-Ara4FN + H2O <=> Undecaprenyl phosphate alpha-L-Ara4N + Formate (R07662, EC 3.5.1.-). Catalysed by undecaprenyl phosphate-alpha-L-ara4FN deformylase: yfbH (ECABU_c25900).

Reaction sequence 34:
1. UDP <=> dUDP. Reaction R02018 (nrdA, nrdE, nrdB, nrdF), as in step 7 of reaction sequence 20.
2. dUDP <=> dUTP. Reaction R02331 (ndk), as in step 8 of reaction sequence 20.
3. dUTP <=> dUMP. dUTP + H2O <=> dUMP + Diphosphate (R02100, EC 3.6.1.23). Catalysed by dUTP diphosphatase: dut (ECABU_c40790).
4. dUMP <=> dTMP. dUMP + 5,10-Methylenetetrahydrofolate <=> Dihydrofolate + dTMP (R02101, EC 2.1.1.45). Catalysed by thymidylate synthase: thyA (ECABU_c31240).
5. dTMP <=> dTDP. ATP + dTMP <=> ADP + dTDP (R02094, EC 2.7.4.9). Catalysed by dTMP kinase: tmk (ECABU_c13120).
6. dTDP <=> dTTP. ATP + dTDP <=> ADP + dTTP (R02093, EC 2.7.4.6). Catalysed by nucleoside-diphosphate kinase: ndk.

Reaction sequence 35 (genes listed for only part of it):
1. AMP <=> IMP. Reaction R00181. No gene is listed for this step.
2. IMP <=> Inosine. IMP + H2O <=> Inosine + Orthophosphate (R01126, EC 3.1.3.5, 3.1.3.-). Catalysed by 5'-nucleotidase: nagD (ECABU_c07200); 5'/3'-nucleotidase: surE (ECABU_c30190); 5'-nucleotidase / UDP-sugar diphosphatase: ushA (ECABU_c05640); GMP/IMP 5'-nucleotidase: yrfG (ECABU_c38170).
3. From the substrate of step 1: AMP <=> Adenosine. AMP + H2O <=> Adenosine + Orthophosphate (R00183, EC 3.1.3.5). Catalysed by 5'-nucleotidase: nagD; 5'/3'-nucleotidase: surE; 5'-nucleotidase / UDP-sugar diphosphatase: ushA.
4. Adenosine <=> Inosine. Adenosine + H2O <=> Inosine + Ammonia (R01560, EC 3.5.4.4). Catalysed by adenosine deaminase: add (ECABU_c18750); purine-nucleoside/S-methyl-5'-thioadenosine phosphorylase / adenosine deaminase: yfiH (ECABU_c28950).
5. Inosine <=> Hypoxanthine. Inosine + Orthophosphate <=> Hypoxanthine + alpha-D-Ribose 1-phosphate (R01863, EC 2.4.2.1). Catalysed by purine-nucleoside phosphorylase: xapA (ECABU_c27270); purine-nucleoside phosphorylase: deoD (ECABU_c50190); purine-nucleoside/S-methyl-5'-thioadenosine phosphorylase / adenosine deaminase: yfiH; purine/pyrimidine-nucleoside phosphorylase: yaiE (ECABU_c04690).
6. Hypoxanthine <=> Xanthine. Hypoxanthine + NAD+ + H2O <=> Xanthine + NADH + H+ (R01768, EC 1.17.1.4). Catalysed by xanthine dehydrogenase molybdenum-binding subunit: xdhA (ECABU_c31470); xanthine dehydrogenase FAD-binding subunit: xdhB (ECABU_c31480); xanthine dehydrogenase iron-sulfur-binding subunit: xdhC (ECABU_c31490).
7. Xanthine <=> Urate. Xanthine + NAD+ + H2O <=> Urate + NADH + H+ (R02103, EC 1.17.1.4). Catalysed by xanthine dehydrogenase molybdenum-binding subunit: xdhA; xanthine dehydrogenase FAD-binding subunit: xdhB; xanthine dehydrogenase iron-sulfur-binding subunit: xdhC.

Reaction sequence 36:
1. L-Glutamate <=> N-Acetyl-L-glutamate. Acetyl-CoA + L-Glutamate <=> CoA + N-Acetyl-L-glutamate (R00259, EC 2.3.1.1). Catalysed by amino-acid N-acetyltransferase: argA (ECABU_c31140).
2. N-Acetyl-L-glutamate <=> N-Acetyl-L-glutamate 5-phosphate. ATP + N-Acetyl-L-glutamate <=> ADP + N-Acetyl-L-glutamate 5-phosphate (R02649, EC 2.7.2.8). Catalysed by acetylglutamate kinase: argB (ECABU_c44700).
3. N-Acetyl-L-glutamate 5-phosphate <=> N-Acetyl-L-glutamate 5-semialdehyde. N-Acetyl-L-glutamate 5-semialdehyde + Orthophosphate + NADP+ <=> N-Acetyl-L-glutamate 5-phosphate + NADPH + H+ (R03443, EC 1.2.1.38). Catalysed by N-acetyl-gamma-glutamyl-phosphate reductase: argC (ECABU_c44690).
4. N-Acetyl-L-glutamate 5-semialdehyde <=> N-Acetylornithine. N-Acetylornithine + 2-Oxoglutarate <=> N-Acetyl-L-glutamate 5-semialdehyde + L-Glutamate (R02283, EC 2.6.1.11). Catalysed by acetylornithine/N-succinyldiaminopimelate aminotransferase: argD.
5. N-Acetylornithine <=> L-Ornithine. N-Acetylornithine + H2O <=> Acetate + L-Ornithine (R00669, EC 3.5.1.16). Catalysed by acetylornithine deacetylase: argE (ECABU_c44680).

Reaction sequence 37:
1. IMP <=> Xanthosine 5'-phosphate. IMP + NAD+ + H2O <=> Xanthosine 5'-phosphate + NADH + H+ (R01130, EC 1.1.1.205). Catalysed by IMP dehydrogenase: guaB (ECABU_c28100).
2. Xanthosine 5'-phosphate <=> GMP. ATP + Xanthosine 5'-phosphate + Ammonia <=> AMP + Diphosphate + GMP (R01230, EC 6.3.5.2). Catalysed by GMP synthase (glutamine-hydrolysing): guaA (ECABU_c28090). Alternatively: ATP + Xanthosine 5'-phosphate + L-Glutamine + H2O <=> AMP + Diphosphate + GMP + L-Glutamate (R01231, EC 6.3.5.2). Catalysed by GMP synthase (glutamine-hydrolysing): guaA.
3. GMP <=> GDP. ATP + GMP <=> ADP + GDP (R00332, EC 2.7.4.8). Catalysed by guanylate kinase: ECABU_c41070.
4. GDP <=> GTP. ATP + GDP <=> ADP + GTP (R00330, EC 2.7.4.6). Catalysed by nucleoside-diphosphate kinase: ndk.

Reaction sequence 38:
1. UMP <=> UDP. ATP + UMP <=> ADP + UDP (R00158, EC 2.7.4.22). Catalysed by uridylate kinase: pyrH (ECABU_c01840).
2. UDP <=> UTP. ATP + UDP <=> ADP + UTP (R00156, EC 2.7.4.6). Catalysed by nucleoside-diphosphate kinase: ndk.
3. UTP <=> CTP. ATP + UTP + Ammonia <=> ADP + Orthophosphate + CTP (R00571, EC 6.3.4.2). Catalysed by CTP synthase: pyrG (ECABU_c30510). Alternatively: ATP + UTP + L-Glutamine + H2O <=> ADP + Orthophosphate + CTP + L-Glutamate (R00573, EC 6.3.4.2). Catalysed by CTP synthase: pyrG.
4. CTP <=> CDP. ATP + CDP <=> ADP + CTP (R00570, EC 2.7.4.6). Catalysed by nucleoside-diphosphate kinase: ndk.

Reaction sequence 39:
1. D-Glucuronate <=> D-Fructuronate (R01482, EC 5.3.1.12). Catalysed by glucuronate isomerase: uxaC (ECABU_c35110).
2. D-Fructuronate <=> D-Mannonate. D-Mannonate + NAD+ <=> D-Fructuronate + NADH + H+ (R02454, EC 1.1.1.57). Catalysed by fructuronate reductase: ydfI (ECABU_c17740), uxuB (ECABU_c49600).
3. D-Mannonate <=> 2-Dehydro-3-deoxy-D-gluconate. D-Mannonate <=> 2-Dehydro-3-deoxy-D-gluconate + H2O (R05606, EC 4.2.1.8). Catalysed by mannonate dehydratase: uxuA (ECABU_c49590); mannonate dehydratase: rspA (ECABU_c17770), ECABU_c44720.
4. 2-Dehydro-3-deoxy-D-gluconate <=> 2-Dehydro-3-deoxy-6-phospho-D-gluconate. ATP + 2-Dehydro-3-deoxy-D-gluconate <=> ADP + 2-Dehydro-3-deoxy-6-phospho-D-gluconate (R01541, EC 2.7.1.45). Catalysed by 2-dehydro-3-deoxygluconokinase: kdgK (ECABU_c39650).
5. 2-Dehydro-3-deoxy-6-phospho-D-gluconate <=> Pyruvate + D-Glyceraldehyde 3-phosphate. 2-Dehydro-3-deoxy-6-phospho-D-gluconate <=> D-Glyceraldehyde 3-phosphate + Pyruvate (R05605, EC 4.1.2.14). Catalysed by 2-dehydro-3-deoxyphosphogluconate aldolase / (4S)-4-hydroxy-2-oxoglutarate aldolase: eda (ECABU_c21110).

Reaction sequence 40:
1. Sedoheptulose 7-phosphate <=> D-glycero-beta-D-manno-Heptose 7-phosphate (R05645, EC 5.3.1.28). Catalysed by D-sedoheptulose 7-phosphate isomerase: lpcA (ECABU_c03270).
2. D-glycero-beta-D-manno-Heptose 7-phosphate <=> D-glycero-beta-D-manno-Heptose 1,7-bisphosphate. ATP + D-glycero-beta-D-manno-Heptose 7-phosphate <=> ADP + D-glycero-beta-D-manno-Heptose 1,7-bisphosphate (R05646, EC 2.7.1.167). Catalysed by D-beta-D-heptose 7-phosphate kinase / D-beta-D-heptose 1-phosphate adenosyltransferase: rfaE (ECABU_c34690).
3. D-glycero-beta-D-manno-Heptose 1,7-bisphosphate <=> D-glycero-beta-D-manno-Heptose 1-phosphate. D-glycero-beta-D-manno-Heptose 1,7-bisphosphate + H2O <=> D-glycero-beta-D-manno-Heptose 1-phosphate + Orthophosphate (R05647, EC 3.1.3.82). Catalysed by D-glycero-D-manno-heptose 1,7-bisphosphate phosphatase: gmhB (ECABU_c02160).
4. D-glycero-beta-D-manno-Heptose 1-phosphate <=> ADP-D-glycero-beta-D-manno-heptose. ATP + D-glycero-beta-D-manno-Heptose 1-phosphate <=> Diphosphate + ADP-D-glycero-beta-D-manno-heptose (R05644, EC 2.7.7.70). Catalysed by D-beta-D-heptose 7-phosphate kinase / D-beta-D-heptose 1-phosphate adenosyltransferase: rfaE.
5. ADP-D-glycero-beta-D-manno-heptose <=> ADP-L-glycero-beta-D-manno-heptose (R05176, EC 5.1.3.20). Catalysed by ADP-L-glycero-D-manno-heptose 6-epimerase: rfaD (ECABU_c40600).

Reaction sequence 41:
1. L-Aspartate <=> Iminoaspartate. L-Aspartate + Oxygen <=> Iminoaspartate + Hydrogen peroxide (R00481, EC 1.4.3.16). Catalysed by L-aspartate oxidase: nadB (ECABU_c28760).
2. Iminoaspartate <=> Quinolinate. Quinolinate + 2 H2O + Orthophosphate <=> Iminoaspartate + Glycerone phosphate (R04292, EC 2.5.1.72). Catalysed by quinolinate synthase: nadA (ECABU_c07890).
3. Quinolinate <=> Nicotinate D-ribonucleotide. Nicotinate D-ribonucleotide + Diphosphate + CO2 <=> Quinolinate + 5-Phospho-alpha-D-ribose 1-diphosphate (R03348, EC 2.4.2.19). Catalysed by nicotinate-nucleotide pyrophosphorylase (carboxylating): nadC (ECABU_c01140).
4. Nicotinate D-ribonucleotide <=> Deamino-NAD+. ATP + Nicotinate D-ribonucleotide <=> Diphosphate + Deamino-NAD+ (R03005, EC 2.7.7.1, 2.7.7.18). Catalysed by nicotinate-nucleotide adenylyltransferase: nadD (ECABU_c06930); HTH-type transcriptional regulator, transcriptional repressor of NAD biosynthesis genes: ECABU_c45840, nadR (ECABU_c50250).
5. Deamino-NAD+ <=> NAD+. ATP + Deamino-NAD+ + Ammonia <=> AMP + Diphosphate + NAD+ (R00189, EC 6.3.1.5). Catalysed by NAD+ synthase: nadE (ECABU_c19960).

Reaction sequence 42:
1. L-Valine <=> 3-Methyl-2-oxobutanoic acid. Reaction R01214 (ilvE), as in step 5 of reaction sequence 7.
2. 3-Methyl-2-oxobutanoic acid <=> 2-Dehydropantoate. 5,10-Methylenetetrahydrofolate + 3-Methyl-2-oxobutanoic acid + H2O <=> Tetrahydrofolate + 2-Dehydropantoate (R01226, EC 2.1.2.11). Catalysed by 3-methyl-2-oxobutanoate hydroxymethyltransferase: panB (ECABU_c01490).
3. 2-Dehydropantoate <=> (R)-Pantoate. (R)-Pantoate + NADP+ <=> 2-Dehydropantoate + NADPH + H+ (R02472, EC 1.1.1.169). Catalysed by 2-dehydropantoate 2-reductase: ECABU_c05030.
4. New starting compound: L-Aspartate <=> beta-Alanine. L-Aspartate <=> beta-Alanine + CO2 (R00489, EC 4.1.1.11, 4.1.1.15). Catalysed by aspartate 1-decarboxylase: panD (ECABU_c01450); glutamate decarboxylase: gadB (ECABU_c17260), gadA (ECABU_c39560).
5. (R)-Pantoate + beta-Alanine <=> Pantothenate. ATP + (R)-Pantoate + beta-Alanine <=> AMP + Diphosphate + Pantothenate (R02473, EC 6.3.2.1). Catalysed by pantoate--beta-alanine ligase: panC (ECABU_c01480).

Reaction sequence 43:
1. Pantothenate <=> D-4'-Phosphopantothenate. ATP + Pantothenate <=> ADP + D-4'-Phosphopantothenate (R03018, EC 2.7.1.33). Catalysed by type I pantothenate kinase: coaA (ECABU_c44890).
2. D-4'-Phosphopantothenate <=> (R)-4'-Phosphopantothenoyl-L-cysteine. CTP + D-4'-Phosphopantothenate + L-Cysteine <=> CMP + Diphosphate + (R)-4'-Phosphopantothenoyl-L-cysteine (R04231, EC 6.3.2.5). Catalysed by phosphopantothenoylcysteine decarboxylase / phosphopantothenate---cysteine ligase: ECABU_c40780.
3. (R)-4'-Phosphopantothenoyl-L-cysteine <=> Pantetheine 4'-phosphate. (R)-4'-Phosphopantothenoyl-L-cysteine <=> Pantetheine 4'-phosphate + CO2 (R03269, EC 4.1.1.36). Catalysed by phosphopantothenoylcysteine decarboxylase / phosphopantothenate---cysteine ligase: ECABU_c40780.
4. Pantetheine 4'-phosphate <=> Dephospho-CoA. ATP + Pantetheine 4'-phosphate <=> Diphosphate + Dephospho-CoA (R03035, EC 2.7.7.3). Catalysed by pantetheine-phosphate adenylyltransferase: kdtB (ECABU_c40730).
5. Dephospho-CoA <=> CoA. ATP + Dephospho-CoA <=> ADP + CoA (R00130, EC 2.7.1.24). Catalysed by dephospho-CoA kinase: coaE (ECABU_c01090).

Reaction sequence 44:
1. Pimeloyl-[acyl-carrier protein] <=> 8-Amino-7-oxononanoate. Pimeloyl-[acyl-carrier protein] + L-Alanine <=> 8-Amino-7-oxononanoate + Acyl-carrier protein + CO2 (R10124, EC 2.3.1.47). Catalysed by 8-amino-7-oxononanoate synthase: bioF (ECABU_c08180), ECABU_c33840.
2. New starting compound: Pimeloyl-CoA <=> 8-Amino-7-oxononanoate. Pimeloyl-CoA + L-Alanine <=> 8-Amino-7-oxononanoate + CoA + CO2 (R03210, EC 2.3.1.47). Catalysed by 8-amino-7-oxononanoate synthase: bioF, ECABU_c33840.
3. 8-Amino-7-oxononanoate <=> 7,8-Diaminononanoate. S-Adenosyl-L-methionine + 8-Amino-7-oxononanoate <=> S-Adenosyl-4-methylthio-2-oxobutanoate + 7,8-Diaminononanoate (R03231, EC 2.6.1.62). Catalysed by adenosylmethionine---8-amino-7-oxononanoate aminotransferase: bioA (ECABU_c08170).
4. 7,8-Diaminononanoate <=> Dethiobiotin. ATP + 7,8-Diaminononanoate + CO2 <=> ADP + Orthophosphate + Dethiobiotin (R03182, EC 6.3.3.3). Catalysed by dethiobiotin synthetase: bioD1 (ECABU_c08200), bioD2 (ECABU_c17890).
5. Dethiobiotin <=> Biotin. Dethiobiotin + Sulfur donor + 2 S-Adenosyl-L-methionine + 2 e- + 2 H+ <=> Biotin + 2 L-Methionine + 2 5'-Deoxyadenosine (R01078, EC 2.8.1.6). Catalysed by biotin synthase: bioB (ECABU_c08160).

Reaction sequence 45:
1. Ascorbate <=> L-Ascorbate 6-phosphate. Protein N(pi)-phospho-L-histidine + Ascorbate <=> Protein histidine + L-Ascorbate 6-phosphate (R07671, EC 2.7.1.194). Catalysed by ascorbate PTS system EIIA or EIIAB component: ECABU_c02990, ulaC (ECABU_c47530); ascorbate PTS system EIIB component: ECABU_c02980, ulaB (ECABU_c47520); ascorbate PTS system EIIC component: ECABU_c02970, ulaA (ECABU_c47510).
2. L-Ascorbate 6-phosphate <=> 3-Dehydro-L-gulonate 6-phosphate. L-Ascorbate 6-phosphate + H2O <=> 3-Dehydro-L-gulonate 6-phosphate (R07677, EC 3.1.1.-). Catalysed by L-ascorbate 6-phosphate lactonase: ulaG (ECABU_c47500).
3. 3-Dehydro-L-gulonate 6-phosphate <=> L-Xylulose 5-phosphate. 3-Dehydro-L-gulonate 6-phosphate + H+ <=> L-Xylulose 5-phosphate + CO2 (R07125, EC 4.1.1.85). Catalysed by 3-dehydro-L-gulonate-6-phosphate decarboxylase: sgbH (ECABU_c40250), ulaD (ECABU_c47540).
4. L-Xylulose 5-phosphate <=> L-Ribulose 5-phosphate. L-Ribulose 5-phosphate <=> L-Xylulose 5-phosphate (R03244, EC 5.1.3.22). Catalysed by L-ribulose-5-phosphate 3-epimerase: ECABU_c40260, ulaE (ECABU_c47560).
5. L-Ribulose 5-phosphate <=> D-Xylulose 5-phosphate (R05850, EC 5.1.3.4). Catalysed by L-ribulose-5-phosphate 4-epimerase: araD (ECABU_c00670), sgbE (ECABU_c40270), ulaF (ECABU_c47570).

Reaction sequence 46:
1. D-Galactonate <=> 2-Dehydro-3-deoxy-D-galactonate. D-Galactonate <=> 2-Dehydro-3-deoxy-D-galactonate + H2O (R03033, EC 4.2.1.6). Catalysed by galactonate dehydratase: dgoD (ECABU_c41740).
2. 2-Dehydro-3-deoxy-D-galactonate <=> 2-Dehydro-3-deoxy-6-phospho-D-galactonate. ATP + 2-Dehydro-3-deoxy-D-galactonate <=> ADP + 2-Dehydro-3-deoxy-6-phospho-D-galactonate (R03387, EC 2.7.1.58). Catalysed by 2-dehydro-3-deoxygalactonokinase: dgoK (ECABU_c41760), ECABU_c43340.
3. 2-Dehydro-3-deoxy-6-phospho-D-galactonate <=> D-Glyceraldehyde 3-phosphate. 2-Dehydro-3-deoxy-6-phospho-D-galactonate <=> Pyruvate + D-Glyceraldehyde 3-phosphate (R01064, EC 4.1.2.21). Catalysed by 2-dehydro-3-deoxyphosphogalactonate aldolase: dgoA (ECABU_c41750), ECABU_c43330.
4. D-Glyceraldehyde 3-phosphate <=> 3-Phospho-D-glyceroyl phosphate. Reaction R01061 (gapC, gapA), as in step 6 of reaction sequence 11.
5. 3-Phospho-D-glyceroyl phosphate <=> 3-Phospho-D-glycerate. Reaction R01512 (pgk), as in step 7 of reaction sequence 11.

Reaction sequence 47:
1. Nitrate <=> Nitrite. Nitrite + Acceptor + H2O <=> Nitrate + Reduced acceptor (R00798, EC 1.7.99.-). Catalysed by nitrate reductase / nitrite oxidoreductase, alpha subunit: narG (ECABU_c15000), narZ (ECABU_c17050); nitrate reductase / nitrite oxidoreductase, beta subunit: narH (ECABU_c15010), narY (ECABU_c17040); nitrate reductase gamma subunit: narI (ECABU_c15030), narV (ECABU_c17020); nitrate reductase (cytochrome): napA (ECABU_c25400); nitrate reductase (cytochrome), electron transfer subunit: napB (ECABU_c25370). Alternatively: Nitrate + Hydroquinone <=> Nitrite + Quinone + H2O (R09497, EC 1.7.5.1). Catalysed by nitrate reductase / nitrite oxidoreductase, alpha subunit: narG, narZ; nitrate reductase / nitrite oxidoreductase, beta subunit: narH, narY; nitrate reductase gamma subunit: narI, narV. Alternatively: 2 Ferrocytochrome + Nitrate <=> 2 Ferricytochrome + Nitrite + H2O (R03071, EC 1.9.6.1). Catalysed by nitrate reductase (cytochrome): napA.
2. Nitrite <=> Ammonia. Ammonia + 3 NAD+ + 2 H2O <=> Nitrite + 3 NADH + 3 H+ (R00787, EC 1.7.1.15). Catalysed by nitrite reductase (NADH) large subunit: nirB (ECABU_c37890); nitrite reductase (NADH) small subunit: nirD (ECABU_c37900). Alternatively: Ammonia + 2 H2O + 6 Ferricytochrome c <=> Nitrite + 6 Ferrocytochrome c + 6 H+ (R05712, EC 1.7.2.2). Catalysed by nitrite reductase (cytochrome c-552): nrfA (ECABU_c46150).

Reaction sequence 48:
1. D-Galacturonate <=> D-Tagaturonate (R01983, EC 5.3.1.12). Catalysed by glucuronate isomerase: uxaC.
2. D-Tagaturonate <=> D-Altronate. D-Altronate + NAD+ <=> D-Tagaturonate + NADH + H+ (R02555, EC 1.1.1.58). Catalysed by tagaturonate reductase: uxaB (ECABU_c17480).
3. D-Altronate <=> 2-Dehydro-3-deoxy-D-gluconate. D-Altronate <=> 2-Dehydro-3-deoxy-D-gluconate + H2O (R01540, EC 4.2.1.7). Catalysed by altronate hydrolase: uxaA (ECABU_c35100).
4. 2-Dehydro-3-deoxy-D-gluconate <=> 2-Dehydro-3-deoxy-6-phospho-D-gluconate. Reaction R01541 (kdgK), as in step 4 of reaction sequence 39.
5. 2-Dehydro-3-deoxy-6-phospho-D-gluconate <=> Pyruvate + D-Glyceraldehyde 3-phosphate. Reaction R05605 (eda), as in step 5 of reaction sequence 39.

Reaction sequence 49:
1. L-Arginine <=> N2-Succinyl-L-arginine. Succinyl-CoA + L-Arginine <=> CoA + N2-Succinyl-L-arginine (R00832, EC 2.3.1.109). Catalysed by arginine N-succinyltransferase: astA (ECABU_c20040).
2. N2-Succinyl-L-arginine <=> N2-Succinyl-L-ornithine. N2-Succinyl-L-arginine + 2 H2O <=> N2-Succinyl-L-ornithine + CO2 + 2 Ammonia (R04189, EC 3.5.3.23). Catalysed by succinylarginine dihydrolase: astB (ECABU_c20020).
3. N2-Succinyl-L-ornithine <=> N-Succinyl-L-glutamate 5-semialdehyde. N2-Succinyl-L-ornithine + 2-Oxoglutarate <=> N-Succinyl-L-glutamate 5-semialdehyde + L-Glutamate (R04217, EC 2.6.1.81). Catalysed by succinylornithine aminotransferase: astC (ECABU_c20050).
4. N-Succinyl-L-glutamate 5-semialdehyde <=> N-Succinyl-L-glutamate. N-Succinyl-L-glutamate 5-semialdehyde + NAD+ + H2O <=> N-Succinyl-L-glutamate + NADH + H+ (R05049, EC 1.2.1.71). Catalysed by succinylglutamic semialdehyde dehydrogenase: astD (ECABU_c20030).
5. N-Succinyl-L-glutamate <=> L-Glutamate. N-Succinyl-L-glutamate + H2O <=> L-Glutamate + Succinate (R00411, EC 3.5.1.96). Catalysed by succinylglutamate desuccinylase: astE (ECABU_c20010).

Reaction sequence 50:
1. GTP <=> (8S)-3',8-Cyclo-7,8-dihydroguanosine 5'-triphosphate. GTP + S-Adenosyl-L-methionine + Reduced acceptor <=> (8S)-3',8-Cyclo-7,8-dihydroguanosine 5'-triphosphate + 5'-Deoxyadenosine + L-Methionine + Acceptor (R09394, EC 4.1.99.22). Catalysed by GTP 3',8-cyclase: moaA (ECABU_c08230).
2. (8S)-3',8-Cyclo-7,8-dihydroguanosine 5'-triphosphate <=> Precursor Z. (8S)-3',8-Cyclo-7,8-dihydroguanosine 5'-triphosphate + H2O <=> Precursor Z + Diphosphate (R11372, EC 4.6.1.17). Catalysed by cyclic pyranopterin monophosphate synthase: moaC (ECABU_c08250).
3. Precursor Z <=> Molybdopterin. Precursor Z + 2 Thiocarboxy-[sulfur-carrier protein] <=> Molybdopterin + 2 Sulfur-carrier protein (R09395, EC 2.8.1.12). Catalysed by molybdopterin synthase catalytic subunit: moaE (ECABU_c08270).
4. Molybdopterin <=> Adenylated molybdopterin. ATP + Molybdopterin <=> Diphosphate + Adenylated molybdopterin (R09726, EC 2.7.7.75). Catalysed by molybdopterin adenylyltransferase: moaB (ECABU_c08240); molybdopterin adenylyltransferase: mog (ECABU_c00100).
5. Adenylated molybdopterin <=> Molybdoenzyme molybdenum cofactor. Adenylated molybdopterin + Molybdate <=> Molybdoenzyme molybdenum cofactor + AMP + H2O (R09735, EC 2.10.1.1). Catalysed by molybdopterin molybdotransferase: moeA (ECABU_c08680).

Reaction sequence 51:
1. Uracil <=> (Z)-3-Ureidoacrylate peracid. Uracil + Reduced FMN + Oxygen <=> (Z)-3-Ureidoacrylate peracid + FMN (R09936, EC 1.14.99.46). Catalysed by pyrimidine oxygenase: rutA (ECABU_c10390); flavin reductase: rutF (ECABU_c10340).
2. (Z)-3-Ureidoacrylate peracid <=> (Z)-3-Peroxyaminoacrylate. (Z)-3-Ureidoacrylate peracid + H2O <=> (Z)-3-Peroxyaminoacrylate + Carbamate (R09947, EC 3.5.1.110). Catalysed by ureidoacrylate peracid hydrolase: rutB (ECABU_c10380).
3. (Z)-3-Peroxyaminoacrylate <=> Aminoacrylate (R09982). Catalysed by aminoacrylate peracid reductase: rutC (ECABU_c10370).
4. Aminoacrylate <=> 3-Oxopropanoate. Aminoacrylate + H2O <=> 3-Oxopropanoate + Ammonia (R09983, EC 3.5.1.-). Catalysed by aminoacrylate hydrolase: rutD (ECABU_c10360).
5. 3-Oxopropanoate <=> 3-Hydroxypropanoate. 3-Hydroxypropanoate + NADP+ <=> 3-Oxopropanoate + NADPH + H+ (R09289, EC 1.1.1.-). Catalysed by 3-hydroxypropanoate dehydrogenase: rutE (ECABU_c10350); 3-hydroxy acid dehydrogenase / malonic semialdehyde reductase: ydfG (ECABU_c17700).

Reaction sequence 52:
1. L-Glutamate <=> 4-Aminobutanoate. L-Glutamate <=> 4-Aminobutanoate + CO2 (R00261, EC 4.1.1.15). Catalysed by glutamate decarboxylase: gadB, gadA.
2. 4-Aminobutanoate <=> Succinate semialdehyde. 4-Aminobutanoate + 2-Oxoglutarate <=> Succinate semialdehyde + L-Glutamate (R01648, EC 2.6.1.19). Catalysed by 4-aminobutyrate aminotransferase / (S)-3-amino-2-methylpropionate transaminase / 5-aminovalerate transaminase: gabT.
3. Succinate semialdehyde <=> Succinate. Succinate semialdehyde + NAD+ + H2O <=> Succinate + NADH + H+ (R00713, EC 1.2.1.16, 1.2.1.24). Catalysed by succinate-semialdehyde dehydrogenase / glutarate-semialdehyde dehydrogenase: gabD; succinate-semialdehyde dehydrogenase: yneI (ECABU_c17520). Alternatively: Succinate semialdehyde + NADP+ + H2O <=> Succinate + NADPH + H+ (R00714, EC 1.2.1.16, 1.2.1.79). Catalysed by succinate-semialdehyde dehydrogenase / glutarate-semialdehyde dehydrogenase: gabD; succinate-semialdehyde dehydrogenase: yneI.

Reaction sequence 53:
1. IMP <=> N6-(1,2-Dicarboxyethyl)-AMP. GTP + IMP + L-Aspartate <=> GDP + Orthophosphate + N6-(1,2-Dicarboxyethyl)-AMP (R01135, EC 6.3.4.4). Catalysed by adenylosuccinate synthase: purA (ECABU_c47350).
2. N6-(1,2-Dicarboxyethyl)-AMP <=> AMP. N6-(1,2-Dicarboxyethyl)-AMP <=> Fumarate + AMP (R01083, EC 4.3.2.2). Catalysed by adenylosuccinate lyase: purB.
3. AMP <=> ADP. ATP + AMP <=> 2 ADP (R00127, EC 2.7.4.3). Catalysed by adenylate kinase: adk (ECABU_c05570).
4. ADP <=> ATP. ATP + NDP <=> ADP + Nucleoside triphosphate (R00331, EC 2.7.4.6). Catalysed by nucleoside-diphosphate kinase: ndk.

Reaction sequence 54:
1. L-Arginine <=> Agmatine. L-Arginine <=> Agmatine + CO2 (R00566, EC 4.1.1.19). Catalysed by arginine decarboxylase: adiA (ECABU_c46700); arginine decarboxylase: speA (ECABU_c32250).
2. Agmatine <=> Putrescine. Agmatine + H2O <=> Putrescine + Urea (R01157, EC 3.5.3.11). Catalysed by agmatinase: speB (ECABU_c32230).
3. New starting compound: S-Adenosyl-L-methionine <=> S-Adenosylmethioninamine. S-Adenosyl-L-methionine + H+ <=> S-Adenosylmethioninamine + CO2 (R00178, EC 4.1.1.50). Catalysed by S-adenosylmethionine decarboxylase: speD (ECABU_c01330).
4. S-Adenosylmethioninamine + Putrescine <=> Spermidine. S-Adenosylmethioninamine + Putrescine <=> 5'-Methylthioadenosine + Spermidine (R01920, EC 2.5.1.16). Catalysed by spermidine synthase: speE (ECABU_c01340).

Reaction sequence 55:
1. D-Ribulose 5-phosphate <=> D-Arabinose 5-phosphate. D-Arabinose 5-phosphate <=> D-Ribulose 5-phosphate (R01530, EC 5.3.1.13). Catalysed by arabinose-5-phosphate isomerase: ECABU_c31090, kpsF (ECABU_c33430), kdsD (ECABU_c36120).
2. D-Arabinose 5-phosphate <=> 3-Deoxy-D-manno-octulosonate 8-phosphate. 3-Deoxy-D-manno-octulosonate 8-phosphate + Orthophosphate <=> Phosphoenolpyruvate + D-Arabinose 5-phosphate + H2O (R03254, EC 2.5.1.55). Catalysed by 2-dehydro-3-deoxyphosphooctonate aldolase (KDO 8-P synthase): kdsA (ECABU_c14860).
3. 3-Deoxy-D-manno-octulosonate 8-phosphate <=> 3-Deoxy-D-manno-octulosonate. 3-Deoxy-D-manno-octulosonate 8-phosphate + H2O <=> 3-Deoxy-D-manno-octulosonate + Orthophosphate (R03350, EC 3.1.3.45). Catalysed by 3-deoxy-D-manno-octulosonate 8-phosphate phosphatase (KDO 8-P phosphatase): kdsC (ECABU_c36130).
4. 3-Deoxy-D-manno-octulosonate <=> CMP-3-deoxy-D-manno-octulosonate. CTP + 3-Deoxy-D-manno-octulosonate <=> Diphosphate + CMP-3-deoxy-D-manno-octulosonate (R03351, EC 2.7.7.38). Catalysed by 3-deoxy-manno-octulosonate cytidylyltransferase (CMP-KDO synthetase): kdsB (ECABU_c09570), kpsU (ECABU_c33460).

The pathway described above: Metabolic pathways - Escherichia coli ABU 83972
KEGG pathway eab01100
